Pathway: 2-Oxocarboxylic acid metabolism - Talaromyces rugulosus
KEGG pathway trg01210
Organism: Talaromyces rugulosus (Eukaryotes > Fungi > Ascomycetes > Eurotiomycetes)
Derived from the reference map by orthology, which does not show that the pathway is active here.
Class: Pathway map

2-Oxocarboxylic acids, also called 2-oxo acids and alpha-keto acids, are the most elementary set of metabolites that includes pyruvate (2-oxopropanoate), 2-oxobutanoate, oxaloacetate (2-oxosuccinate) and 2-oxoglutarate. This diagram illustrates the architecture of chain extension and modification reaction modules for 2-oxocarboxylic acids. The chain extension module RM001 is a tricarboxylic pathway where acetyl-CoA derived carbon is used to extend the chain length by one. The chain modification modules RM002 (including RM032) and RM033, together with a reductive amination step (RC00006 or RC00036), generate basic and branched-chain amino acids, respectively. The modification module RM030 is used in the biosynthesis of glucosinolates, a class of plant secondary metabolites, for conversion to oxime followed by addition of thio-glucose moiety. Furthermore, the chain extension from 2-oxoadipate to 2-oxosuberate is followed by coenzyme B biosynthesis in methonogenic archaea.

[Valine/isoleucine biosynthesis, pyruvate => valine / 2-oxobutanoate => isoleucine (module M00019, complete in this genome)]
1. Pyruvate => (S)-2-Acetolactate. (S)-2-Acetolactate + CO2 <=> 2 Pyruvate (R00226, EC 2.2.1.6). Catalysed by acetolactate synthase I/II/III large subunit: TRUGW13939_04376; acetolactate synthase I/III small subunit: TRUGW13939_03393.
2. (S)-2-Acetolactate <=> 3-Hydroxy-3-methyl-2-oxobutanoic acid (R05071, EC 1.1.1.86). Catalysed by ketol-acid reductoisomerase: TRUGW13939_04666.
3. 3-Hydroxy-3-methyl-2-oxobutanoic acid => (R)-2,3-Dihydroxy-3-methylbutanoate. (R)-2,3-Dihydroxy-3-methylbutanoate + NADP+ <=> 3-Hydroxy-3-methyl-2-oxobutanoic acid + NADPH + H+ (R04440, EC 1.1.1.86). Catalysed by ketol-acid reductoisomerase: TRUGW13939_04666.
- Alternative to steps 2-3: (S)-2-Acetolactate => (R)-2,3-Dihydroxy-3-methylbutanoate. (R)-2,3-Dihydroxy-3-methylbutanoate + NADP+ <=> (S)-2-Acetolactate + NADPH + H+ (R04439, EC 1.1.1.86). Catalysed by ketol-acid reductoisomerase: TRUGW13939_04666.
4. (R)-2,3-Dihydroxy-3-methylbutanoate => 3-Methyl-2-oxobutanoic acid. (R)-2,3-Dihydroxy-3-methylbutanoate <=> 3-Methyl-2-oxobutanoic acid + H2O (R04441, EC 4.2.1.9). Catalysed by dihydroxy-acid dehydratase: TRUGW13939_00606, TRUGW13939_11319, TRUGW13939_11873.
5. 3-Methyl-2-oxobutanoic acid <=> L-Valine. L-Valine + 2-Oxoglutarate <=> 3-Methyl-2-oxobutanoic acid + L-Glutamate (R01214, EC 2.6.1.42). Catalysed by branched-chain amino acid aminotransferase: TRUGW13939_01034, TRUGW13939_01480, TRUGW13939_01564, TRUGW13939_03435, TRUGW13939_06183, TRUGW13939_10101, TRUGW13939_10103, TRUGW13939_10578.
6. New starting compound: 2-Oxobutanoate => (S)-2-Aceto-2-hydroxybutanoate. Pyruvate + 2-Oxobutanoate <=> (S)-2-Aceto-2-hydroxybutanoate + CO2 (R08648, EC 2.2.1.6). Catalysed by acetolactate synthase I/II/III large subunit: TRUGW13939_04376; acetolactate synthase I/III small subunit: TRUGW13939_03393.
7. (S)-2-Aceto-2-hydroxybutanoate <=> (R)-3-Hydroxy-3-methyl-2-oxopentanoate (R05069, EC 1.1.1.86). Catalysed by ketol-acid reductoisomerase: TRUGW13939_04666.
8. (R)-3-Hydroxy-3-methyl-2-oxopentanoate => (R)-2,3-Dihydroxy-3-methylpentanoate. (R)-2,3-Dihydroxy-3-methylpentanoate + NADP+ <=> (R)-3-Hydroxy-3-methyl-2-oxopentanoate + NADPH + H+ (R05068, EC 1.1.1.86). Catalysed by ketol-acid reductoisomerase: TRUGW13939_04666.
9. (R)-2,3-Dihydroxy-3-methylpentanoate => (S)-3-Methyl-2-oxopentanoic acid. (R)-2,3-Dihydroxy-3-methylpentanoate <=> (S)-3-Methyl-2-oxopentanoic acid + H2O (R05070, EC 4.2.1.9). Catalysed by dihydroxy-acid dehydratase: TRUGW13939_00606, TRUGW13939_11319, TRUGW13939_11873.
10. (S)-3-Methyl-2-oxopentanoic acid <=> L-Isoleucine. L-Isoleucine + 2-Oxoglutarate <=> (S)-3-Methyl-2-oxopentanoic acid + L-Glutamate (R02199, EC 2.6.1.42). Catalysed by branched-chain amino acid aminotransferase: TRUGW13939_01034, TRUGW13939_01480, TRUGW13939_01564, TRUGW13939_03435, TRUGW13939_06183, TRUGW13939_10101, TRUGW13939_10103, TRUGW13939_10578.

[Citrate cycle, first carbon oxidation, oxaloacetate => 2-oxoglutarate (module M00010, complete in this genome)]
1. Oxaloacetate + Acetyl-CoA => Citrate. Citrate + CoA <=> Acetyl-CoA + H2O + Oxaloacetate (R00351, EC 2.3.3.1). Catalysed by citrate synthase: TRUGW13939_04275, TRUGW13939_07882, TRUGW13939_10863.
2. Citrate => Isocitrate. Citrate <=> cis-Aconitate + H2O (R01325, EC 4.2.1.3). Catalysed by aconitate hydratase: TRUGW13939_03222, TRUGW13939_05363, TRUGW13939_10584. Then: Isocitrate <=> cis-Aconitate + H2O (R01900, EC 4.2.1.3). Catalysed by aconitate hydratase: TRUGW13939_03222, TRUGW13939_05363, TRUGW13939_10584. Alternatively: Citrate <=> Isocitrate (R01324, EC 4.2.1.3). Catalysed by aconitate hydratase: TRUGW13939_03222, TRUGW13939_05363, TRUGW13939_10584.
3. Isocitrate => 2-Oxoglutarate. Isocitrate + NADP+ <=> Oxalosuccinate + NADPH + H+ (R01899, EC 1.1.1.42). Catalysed by isocitrate dehydrogenase: TRUGW13939_04422, TRUGW13939_04510. Then: Oxalosuccinate <=> 2-Oxoglutarate + CO2 (R00268, EC 1.1.1.42). Catalysed by isocitrate dehydrogenase: TRUGW13939_04422, TRUGW13939_04510. Alternatively: Isocitrate + NADP+ <=> 2-Oxoglutarate + CO2 + NADPH + H+ (R00267, EC 1.1.1.42). Catalysed by isocitrate dehydrogenase: TRUGW13939_04422, TRUGW13939_04510. Alternatively: Isocitrate + NAD+ <=> 2-Oxoglutarate + CO2 + NADH + H+ (R00709, EC 1.1.1.41). Catalysed by isocitrate dehydrogenase (NAD+): TRUGW13939_09497, TRUGW13939_09777.

[Ornithine biosynthesis, glutamate => ornithine (module M00028, complete in this genome)]
1. L-Glutamate => N-Acetyl-L-glutamate. Acetyl-CoA + L-Glutamate <=> CoA + N-Acetyl-L-glutamate (R00259, EC 2.3.1.1). Catalysed by amino-acid N-acetyltransferase: TRUGW13939_07710; glutamate N-acetyltransferase / amino-acid N-acetyltransferase: TRUGW13939_08250.
2. N-Acetyl-L-glutamate => N-Acetyl-L-glutamate 5-phosphate. ATP + N-Acetyl-L-glutamate <=> ADP + N-Acetyl-L-glutamate 5-phosphate (R02649, EC 2.7.2.8). Catalysed by N-acetyl-gamma-glutamyl-phosphate reductase / acetylglutamate kinase: TRUGW13939_07097.
3. N-Acetyl-L-glutamate 5-phosphate => N-Acetyl-L-glutamate 5-semialdehyde. N-Acetyl-L-glutamate 5-semialdehyde + Orthophosphate + NADP+ <=> N-Acetyl-L-glutamate 5-phosphate + NADPH + H+ (R03443, EC 1.2.1.38). Catalysed by N-acetyl-gamma-glutamyl-phosphate reductase / acetylglutamate kinase: TRUGW13939_07097.
4. N-Acetyl-L-glutamate 5-semialdehyde => N-Acetylornithine. N-Acetylornithine + 2-Oxoglutarate <=> N-Acetyl-L-glutamate 5-semialdehyde + L-Glutamate (R02283, EC 2.6.1.11). Catalysed by acetylornithine aminotransferase: TRUGW13939_07058.
5. N-Acetylornithine => L-Ornithine. N-Acetylornithine + H2O <=> Acetate + L-Ornithine (R00669, EC 3.5.1.16). Catalysed by acetylornithine deacetylase: TRUGW13939_05993, TRUGW13939_09819. Alternatively: N-Acetylornithine + L-Glutamate <=> L-Ornithine + N-Acetyl-L-glutamate (R02282, EC 2.3.1.35). Catalysed by glutamate N-acetyltransferase / amino-acid N-acetyltransferase: TRUGW13939_08250.

[Lysine biosynthesis, 2-oxoglutarate => 2-oxoadipate (module M00433, complete in this genome)]
1. 2-Oxoglutarate + Acetyl-CoA => (R)-2-Hydroxybutane-1,2,4-tricarboxylate. Acetyl-CoA + H2O + 2-Oxoglutarate <=> (R)-2-Hydroxybutane-1,2,4-tricarboxylate + CoA (R00271, EC 2.3.3.14). Catalysed by homocitrate synthase: TRUGW13939_02747.
2. (R)-2-Hydroxybutane-1,2,4-tricarboxylate => (Z)-But-1-ene-1,2,4-tricarboxylate. (R)-2-Hydroxybutane-1,2,4-tricarboxylate <=> (Z)-But-1-ene-1,2,4-tricarboxylate + H2O (R03444, EC 4.2.1.-). Catalysed by homoaconitase: TRUGW13939_03333.
3. (Z)-But-1-ene-1,2,4-tricarboxylate => Homoisocitrate. Homoisocitrate <=> (Z)-But-1-ene-1,2,4-tricarboxylate + H2O (R04371, EC 4.2.1.36). Catalysed by homoaconitate hydratase: TRUGW13939_08882.
4. Homoisocitrate => 2-Oxoadipate. Homoisocitrate + NAD+ <=> 2-Oxoadipate + CO2 + NADH + H+ (R01934, EC 1.1.1.87). Catalysed by homoisocitrate dehydrogenase: TRUGW13939_00840.

[Leucine biosynthesis, 2-oxoisovalerate => 2-oxoisocaproate (module M00432, complete in this genome)]
1. 3-Methyl-2-oxobutanoic acid + Acetyl-CoA => alpha-Isopropylmalate. alpha-Isopropylmalate + CoA <=> Acetyl-CoA + 3-Methyl-2-oxobutanoic acid + H2O (R01213, EC 2.3.3.13). Catalysed by 2-isopropylmalate synthase: TRUGW13939_08758.
2. alpha-Isopropylmalate => (2R,3S)-3-Isopropylmalate. alpha-Isopropylmalate <=> 2-Isopropylmaleate + H2O (R03968, EC 4.2.1.33). Catalysed by 3-isopropylmalate dehydratase: TRUGW13939_07745, TRUGW13939_08759. Then: (2R,3S)-3-Isopropylmalate <=> 2-Isopropylmaleate + H2O (R04001, EC 4.2.1.33). Catalysed by 3-isopropylmalate dehydratase: TRUGW13939_07745, TRUGW13939_08759.
3. (2R,3S)-3-Isopropylmalate => 4-Methyl-2-oxopentanoate. (2R,3S)-3-Isopropylmalate + NAD+ <=> (2S)-2-Isopropyl-3-oxosuccinate + NADH + H+ (R04426, EC 1.1.1.85). Catalysed by 3-isopropylmalate dehydrogenase: TRUGW13939_00017, TRUGW13939_03028, TRUGW13939_06714, TRUGW13939_09220. Then: 4-Methyl-2-oxopentanoate + CO2 <=> (2S)-2-Isopropyl-3-oxosuccinate (R01652). Non-enzymatic.

[Further reactions]
- D-erythro-3-Methylmalate => 2-Oxobutanoate. 2-Oxobutanoate + CO2 + NADH + H+ <=> D-erythro-3-Methylmalate + NAD+ (R00994, EC 1.1.1.85). Catalysed by 3-isopropylmalate dehydrogenase: TRUGW13939_00017, TRUGW13939_03028, TRUGW13939_06714, TRUGW13939_09220.
- L-Aspartate => 4-Phospho-L-aspartate. ATP + L-Aspartate <=> ADP + 4-Phospho-L-aspartate (R00480, EC 2.7.2.4). Catalysed by aspartate kinase: TRUGW13939_07962.
- 4-Phospho-L-aspartate => L-Aspartate 4-semialdehyde. L-Aspartate 4-semialdehyde + Orthophosphate + NADP+ <=> 4-Phospho-L-aspartate + NADPH + H+ (R02291, EC 1.2.1.11). Catalysed by aspartate-semialdehyde dehydrogenase: TRUGW13939_00707.
- 2-Oxoglutarate <=> L-Glutamate. L-Alanine + 2-Oxoglutarate <=> Pyruvate + L-Glutamate (R00258, EC 2.6.1.2). Catalysed by alanine transaminase: TRUGW13939_05781.
- Links 2-Oxoglutarate + L-Phenylalanine and L-Glutamate + Phenylpyruvate. L-Phenylalanine + 2-Oxoglutarate <=> Phenylpyruvate + L-Glutamate (R00694, EC 2.6.1.1, 2.6.1.5, 2.6.1.57). Catalysed by aromatic amino acid aminotransferase I / 2-aminoadipate transaminase: TRUGW13939_05336, TRUGW13939_11796; aspartate aminotransferase, cytoplasmic: TRUGW13939_01856, TRUGW13939_04169, TRUGW13939_09576; aspartate aminotransferase, mitochondrial: TRUGW13939_02743.
- Links 2-Oxoglutarate + L-Tyrosine and L-Glutamate + 3-(4-Hydroxyphenyl)pyruvate. L-Tyrosine + 2-Oxoglutarate <=> 3-(4-Hydroxyphenyl)pyruvate + L-Glutamate (R00734, EC 2.6.1.1, 2.6.1.5, 2.6.1.57). Catalysed by aromatic amino acid aminotransferase I / 2-aminoadipate transaminase: TRUGW13939_05336, TRUGW13939_11796; aspartate aminotransferase, cytoplasmic: TRUGW13939_01856, TRUGW13939_04169, TRUGW13939_09576; aspartate aminotransferase, mitochondrial: TRUGW13939_02743.
- 2-Oxoglutarate => Succinyl-CoA. 2-Oxoglutarate + CoA + NAD+ <=> Succinyl-CoA + CO2 + NADH + H+ (R08549, EC 1.2.1.105). Catalysed by 2-oxoglutarate dehydrogenase E1 component: TRUGW13939_02867; dihydrolipoyl dehydrogenase: TRUGW13939_01820; 2-oxoglutarate dehydrogenase E2 component (dihydrolipoamide succinyltransferase): TRUGW13939_11575.
- Homoisocitrate => Oxaloglutarate. Homoisocitrate + NAD+ <=> Oxaloglutarate + NADH + H+ (R04862, EC 1.1.1.87). Catalysed by homoisocitrate dehydrogenase: TRUGW13939_00840.
- Oxaloglutarate => 2-Oxoadipate. Oxaloglutarate <=> 2-Oxoadipate + CO2 (R01936, EC 1.1.1.87). Catalysed by homoisocitrate dehydrogenase: TRUGW13939_00840.
- 2-Oxoadipate => Glutaryl-CoA. 2-Oxoadipate + CoA + NAD+ <=> Glutaryl-CoA + CO2 + NADH + H+ (R01933, EC 1.2.1.-). Catalysed by dihydrolipoyl dehydrogenase: TRUGW13939_01820; 2-oxoglutarate dehydrogenase E2 component (dihydrolipoamide succinyltransferase): TRUGW13939_11575.
- 2-Oxoadipate <=> L-2-Aminoadipate. L-2-Aminoadipate + 2-Oxoglutarate <=> 2-Oxoadipate + L-Glutamate (R01939, EC 2.6.1.39). Catalysed by aromatic amino acid aminotransferase I / 2-aminoadipate transaminase: TRUGW13939_05336, TRUGW13939_11796.
- Pyruvate => Acetyl-CoA. Pyruvate + CoA + NAD+ <=> Acetyl-CoA + CO2 + NADH + H+ (R00209, EC 1.2.1.104). Catalysed by pyruvate dehydrogenase E1 component subunit alpha: TRUGW13939_06561, TRUGW13939_11437; pyruvate dehydrogenase E1 component subunit beta: TRUGW13939_07293; dihydrolipoyl dehydrogenase: TRUGW13939_01820; pyruvate dehydrogenase E2 component (dihydrolipoyllysine-residue acetyltransferase): TRUGW13939_06973.
- 3-Methyl-2-oxobutanoic acid => 2-Methylpropanoyl-CoA. 3-Methyl-2-oxobutanoic acid + CoA + NAD+ <=> 2-Methylpropanoyl-CoA + CO2 + NADH + H+ (R01210, EC 1.2.1.25). Catalysed by 2-oxoisovalerate dehydrogenase E1 component subunit alpha: TRUGW13939_06530; 2-oxoisovalerate dehydrogenase E1 component subunit beta: TRUGW13939_05724; dihydrolipoyl dehydrogenase: TRUGW13939_01820; 2-oxoisovalerate dehydrogenase E2 component (dihydrolipoyl transacylase): TRUGW13939_02908.
- 2-Oxobutanoate <=> (S)-2-Aminobutanoate. (S)-2-Aminobutanoate + 2-Oxoglutarate <=> 2-Oxobutanoate + L-Glutamate (R10991, EC 2.6.1.42). Catalysed by branched-chain amino acid aminotransferase: TRUGW13939_01034, TRUGW13939_01480, TRUGW13939_01564, TRUGW13939_03435, TRUGW13939_06183, TRUGW13939_10101, TRUGW13939_10103, TRUGW13939_10578.
- (S)-3-Methyl-2-oxopentanoic acid => (S)-2-Methylbutanoyl-CoA. (S)-3-Methyl-2-oxopentanoic acid + CoA + NAD+ <=> (S)-2-Methylbutanoyl-CoA + CO2 + NADH + H+ (R03171, EC 1.2.1.25). Catalysed by 2-oxoisovalerate dehydrogenase E1 component subunit alpha: TRUGW13939_06530; 2-oxoisovalerate dehydrogenase E1 component subunit beta: TRUGW13939_05724; dihydrolipoyl dehydrogenase: TRUGW13939_01820; 2-oxoisovalerate dehydrogenase E2 component (dihydrolipoyl transacylase): TRUGW13939_02908.
- Oxaloacetate <=> L-Aspartate. L-Aspartate + 2-Oxoglutarate <=> Oxaloacetate + L-Glutamate (R00355, EC 2.6.1.1). Catalysed by aspartate aminotransferase, cytoplasmic: TRUGW13939_01856, TRUGW13939_04169, TRUGW13939_09576; aspartate aminotransferase, mitochondrial: TRUGW13939_02743.
- alpha-Isopropylmalate => (2R,3S)-3-Isopropylmalate. (2R,3S)-3-Isopropylmalate <=> alpha-Isopropylmalate (R10170, EC 4.2.1.33). Catalysed by 3-isopropylmalate dehydratase: TRUGW13939_07745, TRUGW13939_08759.
- (2R,3S)-3-Isopropylmalate => 4-Methyl-2-oxopentanoate. (2R,3S)-3-Isopropylmalate + NAD+ <=> 4-Methyl-2-oxopentanoate + CO2 + NADH + H+ (R10052, EC 1.1.1.85). Catalysed by 3-isopropylmalate dehydrogenase: TRUGW13939_00017, TRUGW13939_03028, TRUGW13939_06714, TRUGW13939_09220.
- 4-Methyl-2-oxopentanoate <=> L-Leucine. L-Leucine + 2-Oxoglutarate <=> 4-Methyl-2-oxopentanoate + L-Glutamate (R01090, EC 2.6.1.42). Catalysed by branched-chain amino acid aminotransferase: TRUGW13939_01034, TRUGW13939_01480, TRUGW13939_01564, TRUGW13939_03435, TRUGW13939_06183, TRUGW13939_10101, TRUGW13939_10103, TRUGW13939_10578.
- 4-Methyl-2-oxopentanoate => 3-Methylbutanoyl-CoA. 4-Methyl-2-oxopentanoate + CoA + NAD+ <=> 3-Methylbutanoyl-CoA + CO2 + NADH + H+ (R01651, EC 1.2.1.25). Catalysed by 2-oxoisovalerate dehydrogenase E1 component subunit alpha: TRUGW13939_06530; 2-oxoisovalerate dehydrogenase E1 component subunit beta: TRUGW13939_05724; dihydrolipoyl dehydrogenase: TRUGW13939_01820; 2-oxoisovalerate dehydrogenase E2 component (dihydrolipoyl transacylase): TRUGW13939_02908.
- L-Alanine <=> Pyruvate. L-Alanine + Glyoxylate <=> Pyruvate + Glycine (R00369, EC 2.6.1.44). Catalysed by alanine-glyoxylate transaminase / serine-glyoxylate transaminase / serine-pyruvate transaminase: TRUGW13939_03231.
- Links 2-Oxo-5-methylthiopentanoic acid and Homomethionine. 2-Oxo-5-methylthiopentanoic acid + L-Amino acid <=> Homomethionine + 2-Oxo acid (R08622, EC 2.6.1.-). Catalysed by branched-chain amino acid aminotransferase: TRUGW13939_01034, TRUGW13939_01480, TRUGW13939_01564, TRUGW13939_03435, TRUGW13939_06183, TRUGW13939_10101, TRUGW13939_10103, TRUGW13939_10578.
- Links 2-Oxo-6-methylthiohexanoic acid and Dihomomethionine. 2-Oxo-6-methylthiohexanoic acid + L-Amino acid <=> Dihomomethionine + 2-Oxo acid (R08626, EC 2.6.1.-). Catalysed by branched-chain amino acid aminotransferase: TRUGW13939_01034, TRUGW13939_01480, TRUGW13939_01564, TRUGW13939_03435, TRUGW13939_06183, TRUGW13939_10101, TRUGW13939_10103, TRUGW13939_10578.

[Modules complete in this genome]
- Valine/isoleucine biosynthesis, pyruvate => valine / 2-oxobutanoate => isoleucine (M00019)
- Ornithine biosynthesis, glutamate => ornithine (M00028)
- Citrate cycle, first carbon oxidation, oxaloacetate => 2-oxoglutarate (M00010)
- Lysine biosynthesis, 2-oxoglutarate => 2-oxoadipate (M00433)
- Leucine biosynthesis, 2-oxoisovalerate => 2-oxoisocaproate (M00432)
- Pyruvate oxidation, pyruvate => acetyl-CoA (M00307)

[Related pathways]
- Citrate cycle (TCA cycle); Arginine biosynthesis; Alanine, aspartate and glutamate metabolism; Glycine, serine and threonine metabolism; Cysteine and methionine metabolism; Valine, leucine and isoleucine biosynthesis; Lysine biosynthesis; Lysine degradation; Pyruvate metabolism; Propanoate metabolism; Methane metabolism
